# Citrate cycle (TCA cycle) - Hymenobacter sp. DG25A
KEGG pathway hye00020
Organism: Hymenobacter sp. DG25A (Prokaryotes > Bacteria > Bacteroidota > Hymenobacter)
The steps and any description are KEGG's general ones. This genome's genes are matched to them by orthology.
Class: Metabolism > Carbohydrate metabolism

[Citrate cycle (TCA cycle, Krebs cycle) (module M00009, complete in this genome)]
1. Acetyl-CoA + Oxaloacetate <=> Citrate. Citrate + CoA <=> Acetyl-CoA + H2O + Oxaloacetate (R00351, EC 2.3.3.1). Catalysed by citrate synthase: gltA (AM218_06670).
2. Citrate <=> Isocitrate. Citrate <=> cis-Aconitate + H2O (R01325, EC 4.2.1.3). Catalysed by aconitate hydratase: AM218_09160. Then: Isocitrate <=> cis-Aconitate + H2O (R01900, EC 4.2.1.3). Catalysed by aconitate hydratase: AM218_09160. Alternatively: Citrate <=> Isocitrate (R01324, EC 4.2.1.3). Catalysed by aconitate hydratase: AM218_09160.
3. Isocitrate => 2-Oxoglutarate. Isocitrate + NADP+ <=> Oxalosuccinate + NADPH + H+ (R01899, EC 1.1.1.42). Catalysed by isocitrate dehydrogenase: AM218_11300. Then: Oxalosuccinate <=> 2-Oxoglutarate + CO2 (R00268, EC 1.1.1.42). Catalysed by isocitrate dehydrogenase: AM218_11300. Alternatively: Isocitrate + NADP+ <=> 2-Oxoglutarate + CO2 + NADPH + H+ (R00267, EC 1.1.1.42). Catalysed by isocitrate dehydrogenase: AM218_11300. Alternatively: Isocitrate + NAD+ <=> 2-Oxoglutarate + CO2 + NADH + H+ (R00709, EC 1.1.1.41). Catalysed by isocitrate dehydrogenase (NAD+): AM218_13800.
4. 2-Oxoglutarate + Enzyme N6-(lipoyl)lysine => [Dihydrolipoyllysine-residue succinyltransferase] S-succinyldihydrolipoyllysine. 2-Oxoglutarate + Thiamin diphosphate <=> 3-Carboxy-1-hydroxypropyl-ThPP + CO2 (R00621, EC 1.2.4.2). Catalysed by 2-oxoglutarate dehydrogenase E1 component: AM218_15720. Then: 3-Carboxy-1-hydroxypropyl-ThPP + Enzyme N6-(lipoyl)lysine <=> [Dihydrolipoyllysine-residue succinyltransferase] S-succinyldihydrolipoyllysine + Thiamin diphosphate (R03316, EC 1.2.4.2). Catalysed by 2-oxoglutarate dehydrogenase E1 component: AM218_15720. Alternatively: 2-Oxoglutarate + Enzyme N6-(lipoyl)lysine <=> [Dihydrolipoyllysine-residue succinyltransferase] S-succinyldihydrolipoyllysine + CO2 (R01700, EC 1.2.4.2). Catalysed by 2-oxoglutarate dehydrogenase E1 component: AM218_15720.
5. [Dihydrolipoyllysine-residue succinyltransferase] S-succinyldihydrolipoyllysine <=> Succinyl-CoA + Enzyme N6-(dihydrolipoyl)lysine. Succinyl-CoA + Enzyme N6-(dihydrolipoyl)lysine <=> CoA + [Dihydrolipoyllysine-residue succinyltransferase] S-succinyldihydrolipoyllysine (R02570, EC 2.3.1.61). Catalysed by 2-oxoglutarate dehydrogenase E2 component (dihydrolipoamide succinyltransferase): AM218_07180, AM218_15725.
6. Enzyme N6-(dihydrolipoyl)lysine <=> Enzyme N6-(lipoyl)lysine. Enzyme N6-(dihydrolipoyl)lysine + NAD+ <=> Enzyme N6-(lipoyl)lysine + NADH + H+ (R07618, EC 1.8.1.4). Catalysed by dihydrolipoyl dehydrogenase: AM218_09650, AM218_15815.
7. Succinyl-CoA <=> Succinate. ATP + Succinate + CoA <=> ADP + Orthophosphate + Succinyl-CoA (R00405, EC 6.2.1.5). Catalysed by succinyl-CoA synthetase alpha subunit: AM218_11155; succinyl-CoA synthetase beta subunit: sucC (AM218_08920).
8. Succinate <=> Fumarate. Quinone + Succinate <=> Hydroquinone + Fumarate (R02164, EC 1.3.5.1). Catalysed by succinate dehydrogenase flavoprotein subunit: sdhA (AM218_09250); succinate dehydrogenase iron-sulfur subunit: AM218_09255; succinate dehydrogenase cytochrome b subunit: AM218_09245.
9. Fumarate <=> (S)-Malate. (S)-Malate <=> Fumarate + H2O (R01082, EC 4.2.1.2). Catalysed by fumarate hydratase, class II: fumC (AM218_14285).
10. (S)-Malate => Oxaloacetate. (S)-Malate + NAD+ <=> Oxaloacetate + NADH + H+ (R00342, EC 1.1.1.37). Catalysed by malate dehydrogenase: AM218_10320. Alternatively: (S)-Malate + Quinone <=> Oxaloacetate + Hydroquinone (R00361, EC 1.1.5.4). Catalysed by malate dehydrogenase (quinone): AM218_04130.

[Pyruvate oxidation, pyruvate => acetyl-CoA (module M00307, complete in this genome)]
1. Pyruvate + Thiamin diphosphate => 2-(alpha-Hydroxyethyl)thiamine diphosphate. Pyruvate + Thiamin diphosphate <=> 2-(alpha-Hydroxyethyl)thiamine diphosphate + CO2 (R00014, EC 1.2.4.1). Catalysed by pyruvate dehydrogenase E1 component subunit alpha: AM218_14095; pyruvate dehydrogenase E1 component subunit beta: AM218_07740.
2. 2-(alpha-Hydroxyethyl)thiamine diphosphate + Enzyme N6-(lipoyl)lysine <=> [Dihydrolipoyllysine-residue acetyltransferase] S-acetyldihydrolipoyllysine + Thiamin diphosphate (R03270, EC 1.2.4.1). Catalysed by pyruvate dehydrogenase E1 component subunit alpha: AM218_14095; pyruvate dehydrogenase E1 component subunit beta: AM218_07740.
3. [Dihydrolipoyllysine-residue acetyltransferase] S-acetyldihydrolipoyllysine <=> Acetyl-CoA + Enzyme N6-(dihydrolipoyl)lysine. Acetyl-CoA + Enzyme N6-(dihydrolipoyl)lysine <=> CoA + [Dihydrolipoyllysine-residue acetyltransferase] S-acetyldihydrolipoyllysine (R02569, EC 2.3.1.12). Catalysed by pyruvate dehydrogenase E2 component (dihydrolipoyllysine-residue acetyltransferase): AM218_03595.
  Alternative to steps 1-3: Pyruvate => Acetyl-CoA. Pyruvate + CoA + NAD+ <=> Acetyl-CoA + CO2 + NADH + H+ (R00209, EC 1.2.1.104). Catalysed by pyruvate dehydrogenase E1 component subunit alpha: AM218_14095; pyruvate dehydrogenase E1 component subunit beta: AM218_07740; dihydrolipoyl dehydrogenase: AM218_09650, AM218_15815; pyruvate dehydrogenase E2 component (dihydrolipoyllysine-residue acetyltransferase): AM218_03595.
4. Enzyme N6-(dihydrolipoyl)lysine <=> Enzyme N6-(lipoyl)lysine. Reaction R07618 (AM218_09650, AM218_15815), as in step 6 of module M00009.

[Further reactions]
  Oxaloacetate => Phosphoenolpyruvate. ATP + Oxaloacetate <=> ADP + Phosphoenolpyruvate + CO2 (R00341, EC 4.1.1.49). Catalysed by phosphoenolpyruvate carboxykinase (ATP): AM218_05650.
  Pyruvate => Oxaloacetate. ATP + Pyruvate + HCO3- <=> ADP + Orthophosphate + Oxaloacetate (R00344, EC 6.4.1.1). Catalysed by pyruvate carboxylase: AM218_08130.

[Modules complete in this genome]
  Citrate cycle, first carbon oxidation, oxaloacetate => 2-oxoglutarate (M00010)
  Citrate cycle, second carbon oxidation, 2-oxoglutarate => oxaloacetate (M00011)
  Gluconeogenesis, oxaloacetate => fructose-6P (M00003)
  Citrate cycle (TCA cycle, Krebs cycle) (M00009)
  Pyruvate oxidation, pyruvate => acetyl-CoA (M00307)
